One carbon pool by folate in an organism or community that the file does not name
Subsystem of HOT1A3_RAST_annotation_nogap_model_SEED_model (wosnat/HOT1A3-model), a genome-scale metabolic model of an organism or community that the file does not name. It holds 13 reactions and 10 genes.
The model file names no subsystems; reactions are grouped by the subsystem or pathway that their identifiers have in BiGG, VMH, KEGG or MetaCyc, so a group may be only a fragment of its pathway.

1. 5-methyltetrahydrofolate:NADP+ oxidoreductase, EC 1.5.1.20
   NADP + 5-Methyltetrahydrofolate <-> NADPH + H+ + 5-10-Methylenetetrahydrofolate  (cytosol_0)
   Genes: ACZ81_RS17710

2. 5-methyltetrahydrofolate:NAD+ oxidoreductase, EC 1.5.1.20
   NAD + 5-Methyltetrahydrofolate <-> NADH + H+ + 5-10-Methylenetetrahydrofolate  (cytosol_0)
   Genes: ACZ81_RS17710

3. 5-Formyltetrahydrofolate:L-glutamate N-formiminotransferase, EC 2.1.2.5
   L-Glutamate + 5-Formyltetrahydrofolate <-> H+ + Tetrahydrofolate + N-Formyl-L-glutamate  (cytosol_0)
   Genes: ACZ81_RS00095

4. rxn03005, EC 2.1.2.2
   2 H+ + Tetrahydrofolate + N-Formyl-GAR <-> H2O + 5-10-Methenyltetrahydrofolate + GAR  (cytosol_0)
   Genes: ACZ81_RS10825

5. S Aminomethyldihydrolipoylprotein 6S tetrahydrofolate aminomethyltransferase ammonia forming, EC 2.1.2.10
   H2O + 5-10-Methenyltetrahydrofolate <-> H+ + 5-Formyltetrahydrofolate  (cytosol_0)
   Genes: ACZ81_RS02475 or ACZ81_RS13050 or ACZ81_RS10825

6. 5-Formyltetrahydrofolate cyclo-ligase (ADP-forming), EC 6.3.3.2
   ATP + 5-Formyltetrahydrofolate -> ADP + Phosphate + 5-10-Methenyltetrahydrofolate  (cytosol_0)
   Genes: ACZ81_RS14585

7. 5,6,7,8-Tetrahydrofolate:NAD+ oxidoreductase, EC 1.5.1.3
   2 NAD + Tetrahydrofolate <-> 2 NADH + 2 H+ + Folate  (cytosol_0)
   Genes: ACZ81_RS07930

8. Dihydrofolate:NAD+ oxidoreductase, EC 1.5.1.3
   NAD + Dihydrofolate <-> NADH + H+ + Folate  (cytosol_0)
   Genes: ACZ81_RS07930

9. Dihydrofolate:NADP+ oxidoreductase, EC 1.5.1.3
   NADP + Dihydrofolate <-> NADPH + H+ + Folate  (cytosol_0)
   Genes: ACZ81_RS02710 or ACZ81_RS07930 or ACZ81_RS18150

10. 5 6 7 8 tetrahydrofolate NADP plus oxidoreductase, EC 1.5.1.3
   2 NADPH + 2 H+ + Folate <-> 2 NADP + Tetrahydrofolate  (cytosol_0)
   Genes: ACZ81_RS07930

11. 5,6,7,8-Tetrahydrofolate:NAD+ oxidoreductase, EC 1.5.1.3
   NAD + Tetrahydrofolate <-> NADH + H+ + Dihydrofolate  (cytosol_0)
   Genes: ACZ81_RS07930

12. 5,6,7,8-Tetrahydrofolate:NADP+ oxidoreductase, EC 1.5.1.3
   NADP + Tetrahydrofolate <-> NADPH + H+ + Dihydrofolate  (cytosol_0)
   Genes: ACZ81_RS18150 or ACZ81_RS02710 or ACZ81_RS07930

13. Trimethylsulfonium:tetrahydrofolate N-methyltransferase, EC 2.1.1.19
   Tetrahydrofolate + Trimethylsulfonium <-> H+ + 5-Methyltetrahydrofolate + Methyl sulfide  (cytosol_0)
   Genes: ACZ81_RS14910